Generated by homology with MetaCyc database (JunGeng/Microbiota-D3): UDP-N-acetylmuramoyl-pentapeptide biosynthesis III (meso-diaminopimelate containing)
Organism: Parabacteroides distasonis ATCC 8503
3 reactions and 3 genes.

1. UDP-N-acetylglucosamine 1-carboxyvinyltransferase;UDP-N-acetylglucosamine enolpyruvyl transferase (UDPNACETYLGLUCOSAMENOLPYRTRANS-RXN), EC 2.5.1.7
   phosphoenolpyruvate + UDP-N-acetyl-alpha-D-glucosamine → phosphate + UDP-N-acetyl-alpha-D-glucosamine-enolpyruvate  (system)
   Genes: WP_008780928.1

2. UDP-N-acetylenolpyruvylglucosamine reductase;UDP-N-acetylenolpyruvoylglucosamine reductase (UDPNACETYLMURAMATEDEHYDROG-RXN), EC 1.3.1.98
   NADPH + H+ + UDP-N-acetyl-alpha-D-glucosamine-enolpyruvate → NADP+ + UDP-N-acetyl-alpha-D-muramate  (system)
   Genes: WP_008780580.1

3. UDP-N-acetylmuramatemdashL-alanine ligase;UDP-N-acetylmuramate--L-alanine ligase;UDP-N-acetylmuramoyl--L-alanine ligase (UDP-NACMUR-ALA-LIG-RXN), EC 6.3.2.8
   ATP + L-alanine + UDP-N-acetyl-alpha-D-muramate → ADP + UDP-N-acetyl-alpha-D-muramoyl-L-alanine + H+ + phosphate  (system)
   Genes: WP_005861375.1